One subsystem of KBase model GCF_000015665.1, a genome-scale metabolic model of Prochlorococcus marinus str. MIT 9515: 15 reactions and 7 genes.
The model file names no subsystems; reactions are grouped by the subsystem or pathway that their identifiers have in BiGG, VMH, KEGG or MetaCyc, so a group may be only a fragment of its pathway.

1. solanesyl-diphosphate:4-hydroxybenzoate nonaprenyltransferase, EC 2.5.1.39
   4-Hydroxybenzoate + Solanesyl diphosphate <-> PPi + H+ + Nonaprenyl-4-hydroxybenzoate  (cytosol)
   Genes: P9515_RS02565

2. L-Tyrosine:2-oxoglutarate aminotransferase, EC 2.6.1.1, 2.6.1.5, 2.6.1.57
   2-Oxoglutarate + L-Tyrosine <-> L-Glutamate + p-hydroxyphenylpyruvate  (cytosol)
   Genes: P9515_RS03705 or P9515_RS01050

3. all-trans-octaprenyl-diphosphate:4-hydroxybenzoate 3-octaprenyltransferase, EC 2.5.1.-, 2.5.1.39
   4-Hydroxybenzoate + Farnesylfarnesylgeraniol -> PPi + H+ + 3-Octaprenyl-4-hydroxybenzoate  (cytosol)
   Genes: P9515_RS02565

4. 3-octaprenyl-4-hydroxybenzoate carboxy-lyase, EC 4.1.1.-
   H+ + 3-Octaprenyl-4-hydroxybenzoate -> CO2 + 2-Octaprenylphenol  (cytosol)

5. S-adenosyl-L-methionine:3-(all-trans-octaprenyl)benzene-1,2-diol 2-O-methyltransferase, EC 2.1.1.222
   S-Adenosyl-L-methionine + 2-Octaprenyl-6-hydroxyphenol -> S-Adenosyl-homocysteine + H+ + 2-Octaprenyl-6-methoxyphenol  (cytosol)

6. Chorismate hydroxymutase, EC 5.4.4.2, 5.4.99.6
   Chorismate -> Isochorismate  (cytosol)

7. 2-succinyl-5-enolpyruvyl-6-hydroxy-3-cyclohexene-1-carboxylate synthase, EC 2.2.1.9
   2-Oxoglutarate + H+ + Isochorismate -> CO2 + 2-Succinyl-5-enolpyruvyl-6-hydroxy-3-cyclohexene-1-carboxylate  (cytosol)
   Genes: menD

8. 2-succinyl-6-hydroxy-2,4-cyclohexadiene-1-carboxylate synthase, EC 4.2.99.20
   2-Succinyl-5-enolpyruvyl-6-hydroxy-3-cyclohexene-1-carboxylate -> Pyruvate + SHCHC  (cytosol)

9. (1R,6R)-6-hydroxy-2-succinylcyclohexa-2,4-diene-1-carboxylate hydrolyase (2-succinylbenzoate-forming), EC 4.2.1.113
   SHCHC -> H2O + Succinylbenzoate  (cytosol)
   Genes: P9515_RS00995

10. O-Succinylbenzoate:CoA ligase (AMP-forming), EC 6.2.1.26
   ATP + CoA + Succinylbenzoate -> PPi + AMP + H+ + Succinylbenzoyl-CoA  (cytosol)
   Genes: P9515_RS00990

11. O-Succinylbenzoyl-CoA 1,4-dihydroxy-2-naphthoate-lyase, EC 4.1.3.36
   Succinylbenzoyl-CoA -> CoA + 1-4-Dihydroxy-2-naphthoate  (cytosol)
   Genes: menB

12. 4-(2-carboxyphenyl)-4-oxobutanoyl-CoA dehydratase (cyclizing), EC 4.1.3.36
   H+ + Succinylbenzoyl-CoA -> H2O + 1,4-Dihydroxy-2-naphthoyl-CoA  (cytosol)
   Genes: menB

13. rxn03397_c0, EC 2.1.1.201
   S-Adenosyl-L-methionine + 2-Octaprenyl-6-methoxy-1,4-benzoquinone -> S-Adenosyl-homocysteine + H+ + 2-Octaprenyl-3-methyl-6-methoxy-1,4-benzoquinone  (cytosol)

14. 2-Octaprenyl-3-methyl-6-methoxy-1,4-benzoquinone ,NADPH2:oxygen oxidoreductase, EC 1.14.13.-
   NADPH + O2 + H+ + 2-Octaprenyl-3-methyl-6-methoxy-1,4-benzoquinone -> H2O + NADP + 2-Octaprenyl-3-methyl-5-hydroxy-6-methoxy-1,4-benzoquinone  (cytosol)

15. 3-demethylubiquinone-9 3-o-methyltransferase, EC 2.1.1.64
   S-Adenosyl-L-methionine + 2-Octaprenyl-3-methyl-5-hydroxy-6-methoxy-1,4-benzoquinone -> S-Adenosyl-homocysteine + H+ + Ubiquinone-8  (cytosol)

Genes: menB, P9515_RS02565, P9515_RS03705, P9515_RS01050, menD, P9515_RS00990, P9515_RS00995

Subsystem: Ubiquinone and other terpenoid-quinone biosynthesis